Path2Models BMID000000142459: Dioxin degradation
Organism: Octadecabacter arcticus 238
2 reactions and 2 genes.
The model assigns no subsystems; reactions are grouped by the KEGG pathway of their KEGG reaction, so a group may be only a fragment of its pathway. Arrows are two-way because the pipeline did not curate directions.

- H(+) + NADH(2-) + acetyl-CoA(4-) <=> CoA + acetaldehyde + NAD(+) in the intracellular. acetaldehyde:NAD+ oxidoreductase (CoA-acetylating) (EC 1.2.1.10), encoded by OA238_c24320. KEGG R00228.
- pyruvate + acetaldehyde <=> 4-hydroxy-2-oxopentanoate in the intracellular. 4-hydroxy-2-oxopentanoate pyruvate-lyase (acetaldehyde-forming) (EC 4.1.3.39), encoded by OA238_c24310. KEGG R00750.

Genes: OA238_c24310, OA238_c24320